Results_151015_negative_control_0.25_iMM904_NADcorrected_1127_FTHFLm_YPD_g_m_n_c (tlawrence3/Tasmanian-Devil): Tyrosine, Tryptophan, and Phenylalanine Metabolism
Organism: Saccharomyces cerevisiae S288C
12 reactions and 9 genes.
The model file names no subsystems; reactions are grouped by the subsystem or pathway that their identifiers have in BiGG, VMH, KEGG or MetaCyc, so a group may be only a fragment of its pathway.

1. Chorismate synthase (R_CHORS), EC 4.2.3.5
   5 O 1 Carboxyvinyl 3 phosphoshikimate → chorismate  (cytosol)
   Genes: ARO2

2. Chorismate mutase (R_CHORM), EC 5.4.99.5
   chorismate → Prephenate  (cytosol)
   Genes: ARO7

3. Prephenate dehydrogenase (R_PPND), EC 1.3.1.12
   Prephenate → 3 4 Hydroxyphenyl pyruvate + CO2  (cytosol)

4. Prephenate dehydratase (R_PPNDH), EC 4.2.1.51, 4.2.1.91
   Prephenate → CO2 + Phenylpyruvate  (cytosol)
   Genes: PHA2

5. 3-deoxy-D-arabino-heptulosonate 7-phosphate synthetase (R_DDPA), EC 2.5.1.54
   D Erythrose 4 phosphate + Phosphoenolpyruvate → 2 Dehydro 3 deoxy D arabino heptonate 7 phosphate  (cytosol)
   Genes: ARO4 or ARO3

6. 3-dehydroquinate synthase (R_DHQS), EC 4.2.3.4
   2 Dehydro 3 deoxy D arabino heptonate 7 phosphate → 3_Dehydroquinate  (cytosol)
   Genes: ARO1

7. 3-dehydroquinate dehydratase, irreversible (R_DHQTi), EC 4.2.1.10
   3_Dehydroquinate → 3_Dehydroshikimate  (cytosol)
   Genes: ARO1

8. 2 deoxy D arabino heptulosonate 7 phosphate synthetase  mitochondrial (R_DDPAm), EC 2.5.1.54
   D Erythrose 4 phosphate + Phosphoenolpyruvate → 2 Dehydro 3 deoxy D arabino heptonate 7 phosphate  (mitochondrion)
   Genes: ARO3

9. Diamine transaminase (R_DIAT), EC 2.3.1.57
   Acetyl_CoA + Spermine → N1_Acetylspermine + Coenzyme_A  (cytosol)

10. Shikimate kinase (R_SHKK), EC 2.7.1.71
   Shikimate → Shikimate 5 phosphate  (cytosol)
   Genes: ARO1

11. L tyrosine N formyltransferase (R_TYRNFT)
   10_Formyltetrahydrofolate + L_Tyrosine → N Formyl L tyrosine + 5 6 7 8 Tetrahydrofolate  (cytosol)
   Genes: DIT1

12. N formyltyrosine oxidase (R_NFTYROX)
   2 N Formyl L tyrosine → N N bisformyl dityrosine  (cytosol)
   Genes: DIT2 and NCP1

Genes: ARO7, ARO2, ARO4, ARO3, ARO1, DIT2, NCP1, PHA2, DIT1